One subsystem of Lactobacillus taiwanensis strain 114e (Tjmoutinho/Lactobacillus), a genome-scale metabolic model of Lactobacillus taiwanensis: 17 reactions and 25 genes.
The model file names no subsystems; reactions are grouped by the subsystem or pathway that their identifiers have in BiGG, VMH, KEGG or MetaCyc, so a group may be only a fragment of its pathway.

1. ATP:oxaloacetate carboxy-lyase (transphosphorylating;phosphoenolpyruvate-forming), EC 4.1.1.49
   ATP + Oxaloacetate → ADP + CO2 + Phosphoenolpyruvate  (cytosol)
   Genes: 508451_._14_._peg_._275

2. ITP:oxaloacetate carboxy-lyase (adding ITP; phosphoenolpyruvate-forming), EC 4.1.1.32
   Oxaloacetate + ITP ⇌ CO2 + Phosphoenolpyruvate + IDP  (cytosol)
   Genes: 508451_._14_._peg_._710

3. ATP:pyruvate 2-O-phosphotransferase, EC 2.7.1.40
   ATP + Pyruvate ⇌ ADP + Phosphoenolpyruvate + H+  (cytosol)
   Genes: 508451_._14_._peg_._1465

4. 2-phospho-D-glycerate hydro-lyase (phosphoenolpyruvate-forming), EC 4.2.1.11
   2-Phospho-D-glycerate ⇌ H2O + Phosphoenolpyruvate  (cytosol)
   Genes: 508451_._14_._peg_._156 or 508451_._14_._peg_._683 or 508451_._14_._peg_._973

5. Salicin 6-phosphate glucohydrolase, EC 3.2.1.86
   H2O + Salicin-6P → beta-D-Glucose 6-phosphate + Saligenin  (cytosol)
   Genes: (508451_._14_._peg_._1208 or 508451_._14_._peg_._222 or 508451_._14_._peg_._228 or 508451_._14_._peg_._233) or (508451_._14_._peg_._1208 or 508451_._14_._peg_._222 or 508451_._14_._peg_._228 or 508451_._14_._peg_._233)

6. beta-D-Glucose 6-phosphate ketol-isomerase, EC 5.3.1.9
   beta-D-Glucose 6-phosphate ⇌ D-fructose-6-phosphate  (cytosol)
   Genes: 508451_._14_._peg_._731

7. alpha-D-Glucose 6-phosphate ketol-isomerase, EC 5.1.3.15, 5.3.1.9
   D-glucose-6-phosphate ⇌ beta-D-Glucose 6-phosphate  (cytosol)
   Genes: 508451_._14_._peg_._731

8. D-Glyceraldehyde-3-phosphate:NAD+ oxidoreductase(phosphorylating), EC 1.2.1.12, 1.2.1.59
   NAD + Phosphate + Glyceraldehyde3-phosphate ⇌ NADH + H+ + 1,3-Bisphospho-D-glycerate  (cytosol)
   Genes: 508451_._14_._peg_._680

9. ATP:3-phospho-D-glycerate 1-phosphotransferase, EC 2.7.2.3
   ATP + 3-Phosphoglycerate ⇌ ADP + 1,3-Bisphospho-D-glycerate  (cytosol)
   Genes: 508451_._14_._peg_._681

10. GTP:oxaloacetate carboxy-lyase (adding GTP;phosphoenolpyruvate-forming), EC 4.1.1.32
   Oxaloacetate + GTP → CO2 + GDP + Phosphoenolpyruvate  (cytosol)
   Genes: 508451_._14_._peg_._710

11. (S)-Lactate:NAD+ oxidoreductase, EC 1.1.1.27
   NAD + L-Lactate ⇌ NADH + Pyruvate + H+  (cytosol)
   Genes: (508451_._14_._peg_._140 or 508451_._14_._peg_._1825 or 508451_._14_._peg_._493 or 508451_._14_._peg_._984) or (508451_._14_._peg_._140 or 508451_._14_._peg_._1825 or 508451_._14_._peg_._493 or 508451_._14_._peg_._984)

12. D-glyceraldehyde-3-phosphate aldose-ketose-isomerase, EC 5.3.1.1
   Glyceraldehyde3-phosphate ⇌ Glycerone-phosphate  (cytosol)
   Genes: 508451_._14_._peg_._682

13. Arbutin 6-phosphate glucohydrolase, EC 3.2.1.86
   H2O + Arbutin-6P → Quinol + beta-D-Glucose 6-phosphate  (cytosol)
   Genes: (508451_._14_._peg_._1208 or 508451_._14_._peg_._222 or 508451_._14_._peg_._228 or 508451_._14_._peg_._233) or (508451_._14_._peg_._1208 or 508451_._14_._peg_._222 or 508451_._14_._peg_._228 or 508451_._14_._peg_._233)

14. 2-Phospho-D-glycerate 2,3-phosphomutase, EC 5.4.2.1, 5.4.2.11, 5.4.2.12
   2-Phospho-D-glycerate ⇌ 3-Phosphoglycerate  (cytosol)
   Genes: 508451_._14_._peg_._258 or 508451_._14_._peg_._77

15. Ethanol:NAD+ oxidoreductase, EC 1.1.1.1, 1.1.1.71
   NAD + Ethanol ⇌ NADH + H+ + Acetaldehyde  (cytosol)
   Genes: (508451_._14_._peg_._1391 or 508451_._14_._peg_._1418 or 508451_._14_._peg_._1798) or (508451_._14_._peg_._1391 or 508451_._14_._peg_._1418 or 508451_._14_._peg_._1798)

16. alpha-D-Glucose 1-phosphate 1,6-phosphomutase, EC 5.4.2.2, 5.4.2.5
   Glucose-1-phosphate ⇌ D-glucose-6-phosphate  (cytosol)
   Genes: 508451_._14_._peg_._202

17. D-glucose 1-epimerase, EC 5.1.3.3
   D-Glucose ⇌ beta-D-Glucose  (cytosol)
   Genes: 508451_._14_._peg_._668

Subsystem: Glycolysis / Gluconeogenesis